coenzyme M biosynthesis II in Phenylobacterium zucineum
Subsystem of Phenylobacterium-zucineum (paromita98/RECONSTRUCTION-OF-GENOME-SCALE-METABOLIC-MODEL), a genome-scale metabolic model of Phenylobacterium zucineum. It holds 8 reactions and 3 genes.

1. L-Aspartate:2-oxoglutarate aminotransferase (rxn00260_c0), EC 2.6.1.1
   2-Oxoglutarate + L-Aspartate <-> L-Glutamate + Oxaloacetate  (cytosol)
   Genes: NC_011144_1_2597668_2598834

2. L-Phenylalanine:2-oxoglutarate aminotransferase (rxn00493_c0), EC 2.6.1.1, 2.6.1.57, 2.6.1.27
   2-Oxoglutarate + L-Phenylalanine <-> L-Glutamate + Phenylpyruvate  (cytosol)
   Genes: NC_011144_1_1853966_1852809 or NC_011144_1_2597668_2598834

3. L-Tyrosine:2-oxoglutarate aminotransferase (rxn00527_c0), EC 2.6.1.1
   2-Oxoglutarate + L-Tyrosine <-> L-Glutamate + p-hydroxyphenylpyruvate  (cytosol)
   Genes: NC_011144_1_1853966_1852809 or NC_011144_1_2597668_2598834

4. L-Cysteine:2-oxoglutarate aminotransferase (rxn00647_c0), EC 2.6.1.1
   2-Oxoglutarate + L-Cysteine <-> L-Glutamate + Mercaptopyruvate  (cytosol)
   Genes: NC_011144_1_2597668_2598834

5. L-Cysteate:2-oxoglutarate aminotransferase (rxn01757_c0), EC 2.6.1.1
   2-Oxoglutarate + L-Cysteate <-> L-Glutamate + 3-Sulfopyruvate  (cytosol)
   Genes: NC_011144_1_2597668_2598834

6. 3-Sulfino-L-alanine:2-oxoglutarate aminotransferase (rxn01906_c0), EC 2.6.1.1
   2-Oxoglutarate + 3-Sulfinoalanine <-> L-Glutamate + 3-Sulfinopyruvate  (cytosol)
   Genes: NC_011144_1_2597668_2598834

7. L-erythro-4-Hydroxyglutamate:2-oxoglutarate aminotransferase (rxn15507_c0), EC 2.6.1.1
   2-Oxoglutarate + (2S,4R)-2-amino-4-hydroxypentanedioate <-> L-Glutamate + (2R)-2-hydroxy-4-oxopentanedioate  (cytosol)
   Genes: NC_011144_1_2597668_2598834

8. sulfopyruvate carboxy-lyase (rxn04026_c0), EC 4.1.1.79
   H+ + 3-Sulfopyruvate -> CO2 + Sulfoacetaldehyde  (cytosol)
   Genes: NC_011144_1_3327385_3328374